One subsystem of AGORA2 Staphylococcus aureus B147830, a genome-scale metabolic model of Staphylococcus aureus B147830, version 2.01: 11 reactions and 3 genes.

1. Cobinamide adenyltransferase, EC 2.5.1.17
   ATP + Cobinamide + H+ <=> Adenosyl cobinamide + triphosphate(5-)  (cytosol)
   MetaNetX MNXR81868

2. Adenosyl cobinamide kinase, EC 2.7.1.156
   Adenosyl cobinamide + ATP => Adenosyl cobinamide phosphate + ADP + H+  (cytosol)
   MetaNetX MNXR81559

3. Adenosyl cobinamide phosphate guanyltransferase, EC 2.7.1.156
   Adenosyl cobinamide phosphate + GTP + H+ => Adenosine-GDP-cobinamide + Diphosphate  (cytosol)
   MetaNetX MNXR356

4. Adenosylcobalamin 5-phosphate synthase, EC 3.1.3.73
   Adenosine-GDP-cobinamide + N1-(alpha-D-ribosyl)-5,6-dimethylbenzimidazole => Adenosylcobalamin + GMP + H+  (cytosol)
   MetaNetX MNXR81563

5. cob(I)alamin adenosyltransferase, EC 2.5.1.17
   ATP + Cob(I)alamin + H+ <=> Adenosylcobalamin + triphosphate(5-)  (cytosol)
   MetaNetX MNXR81874

6. Oxygen Independent coproporphyrinogen-III oxidase, EC 1.3.99.22
   2 S-Adenosyl-L-methionine + Coproporphyrinogen III => 2 CO2 + 2 5-Deoxyadenosine + 2 L-methionine + Protoporphyrinogen IX  (cytosol)
   MetaNetX MNXR1273

7. alpha-ribazole 5-phosphate phosphatase, EC 3.1.3.-
   N1-(5-Phospho-alpha-D-ribosyl)-5,6-dimethylbenzimidazole + H2O => phosphate + N1-(alpha-D-ribosyl)-5,6-dimethylbenzimidazole  (cytosol)
   MetaNetX MNXR4671

8. S adenosyl L methionine uroporphyrinogen III C methyltransferase
   S-Adenosyl-L-methionine + Uroporphyrinogen III <=> S-Adenosyl-L-homocysteine + H+ + Precorrin 1  (cytosol)
   Genes: U1K_RS15740
   MetaNetX MNXR5475

9. S adenosyl L methionine precorrin 1 C methyltransferase
   S-Adenosyl-L-methionine + Precorrin 1 <=> S-Adenosyl-L-homocysteine + dihydrosirohydrochlorin  (cytosol)
   Genes: U1K_RS15740
   MetaNetX MNXR6043

10. sirohydrochlorin dehydrogenase (NAD), EC 1.3.1.76, 2.1.1.107
   dihydrosirohydrochlorin + NAD+ => H+ + NADH + sirohydrochlorin  (cytosol)
   Genes: 1157039.3.2351_2.peg or 1157039.3.2568_1.peg
   MetaNetX MNXR69898

11. sirohydrochlorin ferrochelatase, EC 2.1.1.107, 1.3.1.76, 4.99.1.4
   Fe2+ + sirohydrochlorin => 3 H+ + Siroheme  (cytosol)
   MetaNetX MNXR69900

Subsystem: Vitamin B12 metabolism